Carbon fixation in photosynthetic organisms in Candidatus Gastranaerophilales sp1 (metagenomic species pangenome msp_0455)
Subsystem of Gut microbiome atlas model msp_0455, a genome-scale metabolic model of Candidatus Gastranaerophilales sp1 (metagenomic species pangenome msp_0455). It holds 3 reactions.
The model file names no subsystems; reactions are grouped by the subsystem or pathway that their identifiers have in BiGG, VMH, KEGG or MetaCyc, so a group may be only a fragment of its pathway.

1. D-Fructose 6-phosphate:D-glyceraldehyde-3-phosphate glycolaldehyde, EC 2.2.1.1
   D-fructose-6-phosphate + Glyceraldehyde3-phosphate ⇌ D-Xylulose5-phosphate + D-Erythrose4-phosphate  (cytosol)

2. Sedoheptulose 1,7-bisphosphate D-glyceraldehyde-3-phosphate-lyase, EC 4.1.2.13
   Sedoheptulose 1,7-bisphosphate ⇌ Glycerone-phosphate + D-Erythrose4-phosphate  (cytosol)

3. ATP:D-ribulose-5-phosphate 1-phosphotransferase, EC 2.7.1.19
   ATP + D-Ribulose5-phosphate → ADP + D-Ribulose 1,5-bisphosphate  (cytosol)